A KEGG organism pathway
Organism: Microbulbifer sp. GL-2 (Prokaryotes > Bacteria > other Gammaproteobacteria > Microbulbifer)
The steps and any description are KEGG's general ones. This genome's genes are matched to them by orthology.

Genes
  GL2_17460: hypothetical protein [K08311; EC 3.6.1.-]
  rne (GL2_38440): ribonuclease E [K08300; EC 3.1.26.12]
  rhlB (GL2_23410): ATP-dependent RNA helicase RhlB [K03732; EC 5.6.2.7]
  eno (GL2_27080): enolase [K01689; EC 4.2.1.11]
  pnp (GL2_21610): polyribonucleotide nucleotidyltransferase [K00962; EC 2.7.7.8]
  GL2_18030: hypothetical protein [K11927; EC 5.6.2.7]
  rnr (GL2_10570): ribonuclease R [K12573; EC 3.1.13.1]
  deaD (GL2_04540): ATP-dependent RNA helicase DeaD [K05592; EC 5.6.2.7]
  recQ (GL2_28150): ATP-dependent DNA helicase RecQ [K03654; EC 5.6.2.4]
  GL2_30550: hypothetical protein [K03628]
  rho (GL2_11390): transcription termination factor Rho [K03628]
  dnaK (GL2_20670): chaperone protein DnaK [K04043]
  groL (GL2_01860): 60 kDa chaperonin [K04077; EC 5.6.1.7]
  hfq (GL2_10970): RNA-binding protein Hfq [K03666]
  ppk (GL2_18770): polyphosphate kinase [K00937; EC 2.7.4.1]
  pcnB (GL2_21700): poly(A) polymerase I [K00970; EC 2.7.7.19]

The pathway described above: RNA degradation - Microbulbifer sp. GL-2
KEGG pathway micz03018
Class: Genetic Information Processing > Folding, sorting and degradation
